KBase model GCF_001887285.1: genome-scale metabolic model of Microbacterium paludicola

The model has 1179 reactions, 1084 metabolites and 783 genes. Metabolites by compartment: cytosol 995, extracellular space 89.
The model file names no subsystems; reactions are grouped by the subsystem or pathway that their identifiers have in BiGG, VMH, KEGG or MetaCyc, so a group may be only a fragment of its pathway.

Subsystems (reactions, genes):
- Reactions with no subsystem: 213, 189
- Exchange and demand reactions: 91, 0
- Glycerophospholipid metabolism: 72, 11
- Transport: 54, 78
- Purine metabolism: 52, 43
- Pyrimidine metabolism: 41, 35
- Transport, Inner Membrane: 32, 74
- Fatty acid biosynthesis: 28, 19
- Arginine and proline metabolism: 26, 21
- Glycolysis / Gluconeogenesis: 21, 31
- Porphyrin and chlorophyll metabolism: 21, 15
- Glycine, serine and threonine metabolism: 20, 29
- Phenylalanine, tyrosine and tryptophan biosynthesis: 19, 15
- Fatty acid elongation: 18, 7
- Alanine, aspartate and glutamate metabolism: 18, 22
- Ubiquinone and other terpenoid-quinone biosynthesis: 16, 12
- Terpenoid backbone biosynthesis: 16, 10
- Pentose phosphate pathway: 16, 26
- Lipopolysaccharide biosynthesis: 16, 0
- Starch and sucrose metabolism: 14, 15
- Folate biosynthesis: 13, 11
- Cysteine and methionine metabolism: 13, 11
- Valine, leucine and isoleucine degradation: 13, 11
- Nicotinate and nicotinamide metabolism: 13, 10
- Alternate Carbon Metabolism: 11, 12
- Pantothenate and CoA biosynthesis: 11, 9
- Histidine metabolism: 11, 12
- Fructose and mannose metabolism: 10, 10
- Pentose and glucuronate interconversions: 10, 13
- Propanoate metabolism: 10, 10
- Galactose metabolism: 10, 11
- Lipopolysaccharide Biosynthesis / Recycling: 10, 0
- Riboflavin metabolism: 9, 5
- Vitamin B6 metabolism: 9, 9
- Valine, leucine and isoleucine biosynthesis: 9, 7
- Amino sugar and nucleotide sugar metabolism: 9, 15
- Inorganic Ion Transport and Metabolism: 8, 16
- Oxidative Phosphorylation: 8, 12
- Citrate cycle (TCA cycle): 8, 7
- Lysine biosynthesis: 8, 5
- Glyoxylate and dicarboxylate metabolism: 8, 11
- Peptidoglycan biosynthesis: 7, 5
- Pyruvate metabolism: 7, 10
- Streptomycin biosynthesis: 7, 9
- Thiamine metabolism: 6, 5
- Fatty Acid Degradation: 6, 8
- One carbon pool by folate: 6, 4
- Cofactor and Prosthetic Group Biosynthesis: 4, 5
- Phenylalanine metabolism: 4, 7
- Tyrosine metabolism: 4, 4
- Naphthalene degradation: 4, 2
- beta-Alanine metabolism: 4, 4
- Glycerolipid metabolism: 4, 6
- Carotenoid biosynthesis: 3, 1
- Methane metabolism: 3, 3
- Nitrogen metabolism: 3, 3
- Transport, Vacuolar: 3, 2
- L-idonate degradation: 3, 2
- Citric Acid Cycle: 3, 6
- Glutathione metabolism: 3, 9
- D-Glutamine and D-glutamate metabolism: 3, 2
- Benzoate degradation: 2, 2
- Taurine and hypotaurine metabolism: 2, 2
- Inositol phosphate metabolism: 2, 2
- Carbon fixation in photosynthetic organisms: 2, 5
- Synthesis and degradation of ketone bodies: 2, 2
- Butanoate metabolism: 2, 5
- Tryptophan metabolism: 2, 1
- superpathway of chorismate metabolism: 2, 1
- Lysine degradation: 2, 1
- adenosylcobalamin biosynthesis II (aerobic): 2, 2
- D-Alanine metabolism: 2, 1
- Transport, extracellular: 2, 1
- aerobic respiration I (cytochrome c): 2, 5
- long-chain fatty acid activation: 2, 4
- Valine, leucine, and isoleucine metabolism: 2, 3
- Lipid A-core biosynthesis (E. coli K-12): 2, 0
- S-adenosyl-L-methionine cycle I: 1, 1
- (aminomethyl)phosphonate degradation: 1, 1
- Methionine Metabolism: 1, 1
- Cysteine Metabolism: 1, 1
- Polycyclic aromatic hydrocarbon degradation: 1, 1
- Purine and Pyrimidine Biosynthesis: 1, 1
- Cyanoamino acid metabolism: 1, 1
- glycerol degradation I: 1, 1
- Butirosin and neomycin biosynthesis: 1, 1
- Teichoic acid biosynthesis: 1, 1
- Peptidoglycan Metabolism: 1, 2
- Ascorbate and aldarate metabolism: 1, 1
- Lipoic acid metabolism: 1, 1
- superoxide radicals degradation: 1, 1
- TCA cycle VII (acetate-producers): 1, 2
- Dioxin degradation: 1, 1
- Oxidoreduction of electron transfer metabolites: 1, 1
- Lipids: 1, 1
- heterolactic fermentation: 1, 1
- ATP biosynthesis: 1, 5
- Carbohydrates and related molecules: 1, 2
- ophiobolin F biosynthesis: 1, 1
- enterobacterial common antigen biosynthesis: 1, 1
- Quinone Biosynthesis: 1, 1
- L-methionine salvage from L-homocysteine: 1, 1
- pyruvate fermentation to hexanol (engineered): 1, 1
- pyruvate to cytochrome bo oxidase electron transfer: 1, 1
- Carbon fixation pathways in prokaryotes: 1, 4
- Channel-type facilitator: 1, 2
- Biosynthesis of siderophore group nonribosomal peptides: 1, 1
- trehalose biosynthesis I: 1, 1
- Nucleotide Metabolism: 1, 2
- arsenic detoxification (mammals): 1, 1
- Aminobenzoate degradation: 1, 3
- superpathway of histidine, purine, and pyrimidine biosynthesis: 1, 1
- Transport, Outer Membrane Porin: 1, 2
- Respiration: 1, 1
- sedoheptulose bisphosphate bypass: 1, 1
- pentose phosphate pathway (oxidative branch) I: 1, 1
- Fatty acid activation: 1, 4
- L-leucine degradation I: 1, 0
- Fatty acid synthesis: 1, 0
- D-arabinose degradation II: 1, 0
- Threonine and Lysine Metabolism: 1, 0
- L-lysine biosynthesis I: 1, 0

Biomass reaction GramNegativeBiomass auto biomass: 35.5403 H2O + 40.1102 ATP + 0.00309647 NAD + 0.00309647 NADP + 0.00309647 CoA + 0.00309647 FAD + 0.00309647 Pyridoxal phosphate + 0.00309647 S-Adenosyl-L-methionine + 0.219088 L-Glutamate + 0.00309647 Heme + 0.00309647 Mn2+ + 0.50987 Glycine + 0.00309647 Zn2+ + 0.427934 L-Alanine + 0.135407 GTP + 0.285438 L-Lysine + 0.200831 L-Aspartate + 0.00309647 GSH + 0.00309647 Sulfate + 0.246697 L-Arginine + 0.0841036 CTP + 0.219088 L-Glutamine + 0.179456 L-Serine + 0.00309647 TPP + 0.00309647 Cu2+ + 0.127801 L-Methionine + 0.0908319 UTP + 0.00309647 Ca2+ + 0.0472019 L-Tryptophan + 0.154519 L-Phenylalanine + 0.120677 L-Tyrosine + 0.0761465 L-Cysteine + 0.00309647 Tetrahydrofolate + 0.00309647 Cl- + 0.375389 L-Leucine + 0.00957837 dATP + 0.00309647 Putrescine + 0.0792636 L-Histidine + 0.184355 L-Proline + 0.200831 L-Asparagine + 0.00309647 Co2+ + 0.352233 L-Valine + 0.211073 L-Threonine + 0.00309647 Calomide + 0.00309647 10-Formyltetrahydrofolate + 0.00309647 K+ + 0.00309647 Riboflavin + 0.0224563 dGTP + 0.00309647 Mg + 0.00309647 Spermidine + 0.241799 L-Isoleucine + 0.00309647 5-Methyltetrahydrofolate + 0.0224563 dCTP + 0.00957837 TTP + 0.00309647 Siroheme + 0.0250106 Bactoprenyl diphosphate + 0.00309647 Fe2+ + 0.00309647 fe3 + 0.00309647 ACP + 0.00309647 2-Demethylmenaquinone 8 + 0.0250106 core oligosaccharide lipid A + 0.00309647 Menaquinone 8 + 0.010648 phosphatidylethanolamine dioctadecanoyl + 0.010648 Phosphatidylglycerol dioctadecanoyl + 0.00309647 Ubiquinone-8 + 0.0250106 Peptidoglycan polymer (n subunits) + 0.010648 Diisoheptadecanoylphosphatidylethanolamine + 0.010648 Dianteisoheptadecanoylphosphatidylethanolamine + 0.010648 Diisoheptadecanoylphosphatidylglycerol + 0.010648 Dianteisoheptadecanoylphosphatidylglycerol + 0.010648 Stearoylcardiolipin (B. subtilis) + 0.010648 Isoheptadecanoylcardiolipin (B. subtilis) + 0.010648 Anteisoheptadecanoylcardiolipin (B. subtilis) + Protein biosynthesis + DNA replication + RNA transcription => 40 ADP + 39.9969 Phosphate + 0.484587 PPi + 40 H+ + 0.00309647 Dimethylbenzimidazole + 0.00309647 Cobinamide + Biomass + 0.00309647 apo-ACP + 0.0250106 Peptidoglycan polymer (n-1 subunits)